# Cardiolipin Biosynthesis CL(18:2(9Z,12Z)/22:5(7Z,10Z,13Z,16Z,19Z)/18:0/16:1(9Z)) (SMP0218705)

Organism: Homo sapiens
Category: Metabolic

## Summary
Cardiolipin (CL) is an important component of the inner mitochondrial membrane where it constitutes about 20% of the total lipid composition. It is essential for the optimal function of numerous enzymes that are involved in mitochondrial energy metabolism (Wikipedia). Cardiolipin biosynthesis occurs mainly in the mitochondria, but there also exists an alternative synthesis route for CDP-diacylglycerol that takes place in the endoplasmic reticulum. This second route may supplement this pathway. All membrane-localized enzymes are coloured dark green in the image. First, dihydroxyacetone phosphate (or glycerone phosphate) from glycolysis is used by the cytosolic enzyme glycerol-3-phosphate dehydrogenase [NAD(+)] to synthesize sn-glycerol 3-phosphate. Second, the mitochondrial outer membrane enzyme glycerol-3-phosphate acyltransferase esterifies an acyl-group to the sn-1 position of sn-glycerol 3-phosphate to form 1-acyl-sn-glycerol 3-phosphate (lysophosphatidic acid or LPA). Third, the enzyme 1-acyl-sn-glycerol-3-phosphate acyltransferase converts LPA into phosphatidic acid (PA or 1,2-diacyl-sn-glycerol 3-phosphate) by esterifying an acyl-group to the sn-2 position of the glycerol backbone. PA is then transferred to the inner mitochondrial membrane to continue cardiolipin synthesis. Fourth, magnesium-dependent phosphatidate cytidylyltransferase catalyzes the conversion of PA into CDP-diacylglycerol. Fifth, CDP-diacylglycerol--glycerol-3-phosphate 3-phosphatidyltransferase synthesizes phosphatidylglycerophosphate (PGP). Sixth, phosphatidylglycerophosphatase and protein-tyrosine phosphatase dephosphorylates PGP to form phosphatidylglycerol (PG). Last, cardiolipin synthase catalyzes the synthesis of cardiolipin by transferring a phosphatidyl group from a second CDP-diacylglycerol to PG. It requires a divalent metal cation cofactor.

## References
PMID 16678169, PMID 21173190, PMID 22409430, PMID 16460752, PMID 24549054, PMID 7772607, PMID 14702039, PMID 17974005